One subsystem of Model Exported from COBRA Toolbox (emilpaulitz/PCM), a genome-scale metabolic model of an organism or community that the file does not name: 10 reactions and 3 genes.

1. violaxanthin-neoxanthin isomerase (epoxide-opening), EC 5.3.99.9
   Violaxanthin + 0.447846 prot_standard → neoxanthin  (chloroplast)
   Rhea 10128, 10129; KEGG R06948; MetaNetX MNXR145778

2. violaxanthin-neoxanthin isomerase (epoxide-opening) (reversible), EC 5.3.99.9
   neoxanthin + 0.447846 prot_standard → Violaxanthin  (chloroplast)
   Rhea 10128, 10129; KEGG R06948; MetaNetX MNXR145778

3. rxn04758, EC 1.14.15.24
   neoxanthin + 8.01595 prot_G01160 → 9'-cis-Neoxanthin  (chloroplast)
   Genes: ATYo_0_4G32980
   KEGG R06949; MetaNetX MNXR110672

4. R06949 (reversible), EC 1.14.15.24
   9'-cis-Neoxanthin + 8.01595 prot_G01160 → neoxanthin  (chloroplast)
   Genes: ATYo_0_4G32980
   KEGG R06949; MetaNetX MNXR110672

5. rxn04758, EC 1.14.15.24
   neoxanthin + 0.413343 prot_G01348 → 9'-cis-Neoxanthin  (chloroplast)
   Genes: ATYo_0_5G51420
   KEGG R06949; MetaNetX MNXR110672

6. R06949 (reversible), EC 1.14.15.24
   9'-cis-Neoxanthin + 0.413343 prot_G01348 → neoxanthin  (chloroplast)
   Genes: ATYo_0_5G51420
   KEGG R06949; MetaNetX MNXR110672

7. 9'-cis-Neoxanthin:9-cis-epoxycarotenoid dioxygenase, EC 1.13.11.51
   O2, oxygen + 9'-cis-Neoxanthin + 0.682039 prot_G00844 → Xanthoxin + C25-Allenic-apo-aldehyde  (chloroplast)
   Genes: ATYo_0_3G23500
   Rhea 19677, 19678; KEGG R06952; MetaNetX MNXR110675

8. 9'-cis-Neoxanthin:9-cis-epoxycarotenoid dioxygenase (reversible), EC 1.13.11.51
   Xanthoxin + C25-Allenic-apo-aldehyde + 0.452035 prot_G00844 → O2, oxygen + 9'-cis-Neoxanthin  (chloroplast)
   Genes: ATYo_0_3G23500
   Rhea 19677, 19678; KEGG R06952; MetaNetX MNXR110675

9. Xanthoxin transporter, precursor for ABA production
   Xanthoxin [chloroplast] → Xanthoxin [cytosol]
   Note: 10.1073/pnas.2502160122

Boundary reactions, chloroplast, leaves the system: C25-Allenic-apo-aldehyde.

Genes: ATYo_0_4G32980, ATYo_0_5G51420, ATYo_0_3G23500

Subsystem: ABA precursors